Transport Outer Membrane Porin in an organism or community that the file does not name
Subsystem of iNRG857_1313 (pascalaldo/bigg_models_data), a genome-scale metabolic model of an organism or community that the file does not name. It holds 20 reactions and 5 genes.

- 2-Deoxy-D-ribose [extracellular space] <-> 2-Deoxy-D-ribose [periplasm]. deoxyribose transport via diffusion extracellular to periplasm, encoded by NRG857_01310 or NRG857_06915 or NRG857_11240.
- 3-Phospho-D-glycerate [extracellular space] <-> 3-Phospho-D-glycerate [periplasm]. 3 Phospho D glycerate transport via diffusion extracellular to periplasm, encoded by NRG857_01310 or NRG857_06915 or NRG857_11240.
- Salmochelin-SX [extracellular space] <-> Salmochelin-SX [periplasm]. Salmochelin SX via diffusion extracellular to periplasm, encoded by NRG857_01310 or NRG857_06915 or NRG857_11240.
- Isocitrate [extracellular space] <-> Isocitrate [periplasm]. citrate transport via diffusion extracellular to periplasm, encoded by NRG857_01310 or NRG857_06915 or NRG857_11240.
- L-Cystine [extracellular space] <-> L-Cystine [periplasm]. L cystine transport via diffusion extracellular to periplasm, encoded by NRG857_01310 or NRG857_06915 or NRG857_11240.
- Oxaloacetate [extracellular space] <-> Oxaloacetate [periplasm]. Oxaloacetate transport via diffusion extracellular to periplasm (EC 5.3.2.2), encoded by NRG857_06915 or NRG857_01310 or NRG857_11240.
- Tetrathionate [extracellular space] <-> Tetrathionate [periplasm]. Tetrathionate transport via diffusion extracellular to periplasm, encoded by NRG857_01310 or NRG857_06915 or NRG857_11240.
- D-Tagatose [extracellular space] <-> D-Tagatose [periplasm]. D Tagatose transport via diffusion extracellular to periplasm, encoded by NRG857_01310 or NRG857_06915 or NRG857_11240.
- cis-Aconitate [extracellular space] <-> cis-Aconitate [periplasm]. cisaconitat transport via diffusion extracellular to periplasm, encoded by NRG857_01310 or NRG857_06915 or NRG857_11240.
- Aminoimidazole-riboside [extracellular space] <-> Aminoimidazole-riboside [periplasm]. Aminoimidazole riboside transport via diffusion extracellular to periplasm, encoded by NRG857_01310 or NRG857_06915 or NRG857_11240.
- 2-Aminoethylphosphonate [extracellular space] <-> 2-Aminoethylphosphonate [periplasm]. AEP transport via diffusion extracellular to periplasm, encoded by NRG857_01310 or NRG857_06915 or NRG857_11240.
- D-Glycerate-2-phosphate [extracellular space] <-> D-Glycerate-2-phosphate [periplasm]. D Glycerate 2 phosphate transport via diffusion extracellular to periplasm, encoded by NRG857_01310 or NRG857_06915 or NRG857_11240.
- Formamide [extracellular space] <-> Formamide [periplasm]. Formamide transport via diffusion extracellular to periplasm, encoded by NRG857_01310 or NRG857_06915 or NRG857_11240.
- cellobiose [extracellular space] <-> Cellobiose [periplasm]. cellobiose transport transport via diffusion extracellular to periplasm, encoded by NRG857_01310 or NRG857_04245 or NRG857_06915 or NRG857_11240.
- Cellobiose [periplasm] -> Cellobiose [cytosol]. cellobiose transport via permease, encoded by NRG857_07570.
- 3 Hydroxyphenylacetic acid [extracellular space] <-> 3 Hydroxyphenylacetic acid [periplasm]. 3 hydroxyphenylacetic acid transport via diffusion extracellular to periplasm, encoded by NRG857_01310 or NRG857_04245 or NRG857_06915 or NRG857_11240.
- D Galactosamine [extracellular space] <-> D Galactosamine [periplasm]. D Galactosamine transport transport via diffusion extracellular to periplasm, encoded by NRG857_01310 or NRG857_04245 or NRG857_06915 or NRG857_11240.
- Salicin [extracellular space] <-> Salicin [periplasm]. Salicin transport transport via diffusion extracellular to periplasm, encoded by NRG857_01310 or NRG857_04245 or NRG857_06915 or NRG857_11240.
- Salicin [periplasm] -> Salicin [cytosol]. Salicin transport via permease, encoded by NRG857_07570.
- Raffinose [extracellular space] <-> Raffinose [periplasm]. raffinose transport transport via diffusion extracellular to periplasm, encoded by NRG857_01310 or NRG857_04245 or NRG857_06915 or NRG857_11240.

Genes: NRG857_01310, NRG857_06915, NRG857_11240, NRG857_04245, NRG857_07570